AGORA 1.03 Ruminococcus gnavus ATCC 29149: Thiamine metabolism
Organism: Ruminococcus gnavus ATCC 29149
8 reactions and 9 genes.

1. 4-amino-5-hydroxymethyl-2-methylpyrimidine synthetase (AHMMPS)
   5-amino-1-(5-phospho-D-ribosyl)imidazole + H2O -> 4-Amino-5-hydroxymethyl-2-methylpyrimidine + glycolaldehyde + 0.5 O2 + phosphate  (cytosol)
   Genes: 411470.6.peg.3095

2. hydroxymethylpyrimidine kinase (ATP) (HMPK1), EC 2.7.1.49
   4-Amino-5-hydroxymethyl-2-methylpyrimidine + ATP -> 4-Amino-2-methyl-5-phosphomethylpyrimidine + ADP + H+  (cytosol)
   Genes: 411470.6.peg.1034

3. phosphomethylpyrimidine kinase (PMPK), EC 2.7.4.7
   4-Amino-2-methyl-5-phosphomethylpyrimidine + ATP -> 2-Methyl-4-amino-5-hydroxymethylpyrimidine diphosphate + ADP  (cytosol)
   Genes: 411470.6.peg.1034

4. thiamine-phosphate diphosphorylase (TMPPP), EC 2.5.1.3
   2-Methyl-4-amino-5-hydroxymethylpyrimidine diphosphate + 4-Methyl-5-(2-phosphoethyl)-thiazole + H+ -> Diphosphate + Thiamin monophosphate  (cytosol)
   Genes: 411470.6.peg.1036

5. thiamine-phosphate kinase (TMPK), EC 2.7.4.16
   ATP + Thiamin monophosphate -> ADP + Thiamine diphosphate  (cytosol)
   Genes: 411470.6.peg.2406

6. hydroxyethylthiazole kinase (HETZK), EC 2.7.1.50
   4-Methyl-5-(2-hydroxyethyl)-thiazole + ATP -> 4-Methyl-5-(2-phosphoethyl)-thiazole + ADP + H+  (cytosol)
   Genes: 411470.6.peg.1037

7. thiazole phosphate synthesis (THZPSN)
   ATP + L-cysteine + 1-deoxy-D-xylulose 5-phosphate + L-tyrosine -> 4-Hydroxy-benzyl alcohol + 4-Methyl-5-(2-phosphoethyl)-thiazole + L-alanine + AMP + CO2 + H2O + H+ + Diphosphate  (cytosol)
   Genes: 411470.6.peg.1522 or 411470.6.peg.1764 or 411470.6.peg.3124

8. Thiamin Pyrophosphokinase (Ec 2.7.6.2) (TMDPK)
   ATP + Thiamin -> AMP + H+ + Thiamine diphosphate  (cytosol)
   Genes: 411470.6.peg.3023